One subsystem of 374931.10 (emmamglass/PATHGENN), a genome-scale metabolic model of Haemophilus influenzae PittGG: 10 reactions and 12 genes.
The model file names no subsystems; reactions are grouped by the subsystem or pathway that their identifiers have in BiGG, VMH, KEGG or MetaCyc, so a group may be only a fragment of its pathway.
The model names genes by KEGG entries, such as hiq:CGSHiGG_05585. These are probably homologs, not this organism's own genes.

1. Phosphoribosyladenosine Triphosphate:Pyrophosphate Phosphoribosyltransferase, EC 2.4.2.17
   ATP + PRPP => PPi + H+ + Phosphoribosyl-ATP  (cytosol)
   Genes: hiq:CGSHiGG_05585

2. Phosphoribosyl-Atp Pyrophosphatase, EC 3.6.1.31
   H2O + Phosphoribosyl-ATP => PPi + 2 H+ + Phosphoribosyl-AMP  (cytosol)
   Genes: hin:HI0475 or vff:VITFI_CDS0187

3. 1-(5-phospho-D-ribosyl)-AMP 1,6-hydrolase, EC 3.5.4.19
   H2O + Phosphoribosyl-AMP <=> phosphoribosylformiminoaicar-phosphate  (cytosol)
   Genes: hin:HI0475 or vff:VITFI_CDS0187

4. 1-(5-Phosphoribosyl)-5-[(5-Phosphoribosylamino)Methylideneamino]Imidazole-4-Carboxamide Ketol-Isomerase, EC 5.3.1.16
   phosphoribosylformiminoaicar-phosphate <=> phosphoribulosylformimino-AICAR-phosphate  (cytosol)
   Genes: hin:HI0473

5. GLUTAMIDOTRANS-RXN, EC 2.4.2.-, 4.1.3.-, 4.3.2.10
   phosphoribulosylformimino-AICAR-phosphate + L-Glutamine => D-erythro-imidazol-glycerol-phosphate + L-Glutamate + H+ + AICAR  (cytosol)
   Genes: hif:HIBPF_18550 or hiu:HIB_06040 or hit:NTHI0603

6. 5-Amino-2-oxopentanoate:2-oxoglutarate aminotransferase, EC 2.6.1.9
   imidazole acetol-phosphate + L-Glutamate <=> L-histidinol-phosphate + 2-Oxoglutarate  (cytosol)
   Genes: hiq:CGSHiGG_05595 or hif:HIBPF_11050 or hiz:R2866_1235

7. HISTIDPHOS-RXN, EC 3.1.3.15
   H2O + L-histidinol-phosphate => Phosphate + L-Histidinol  (cytosol)
   Genes: hip:CGSHiEE_00635

8. Histidinol dehydrogenase, EC 1.1.1.23
   L-Histidinol + NAD <=> NADH + H+ + L-Histidinal  (cytosol)
   Genes: hiq:CGSHiGG_05590

9. Histidinal dehydrogenase, EC 1.1.1.23
   L-Histidinal + H2O + NAD <=> L-Histidine + NADH + 2 H+  (cytosol)
   Genes: hiq:CGSHiGG_05590

10. D-erythro-1-(Imidazol-4-yl)glycerol 3-phosphate hydro-lyase, EC 4.2.1.19
   D-erythro-imidazol-glycerol-phosphate => H2O + imidazole acetol-phosphate  (cytosol)
   Genes: hip:CGSHiEE_00635

Subsystem: Histidine metabolism